Path2Models BMID000000140641: Arachidonic acid metabolism
Organism: Acinetobacter baumannii MDR-ZJ06
4 reactions and 4 genes.
The model assigns no subsystems; reactions are grouped by the KEGG pathway of their KEGG reaction, so a group may be only a fragment of its pathway. Arrows are two-way because the pipeline did not curate directions.

1. Glutathione: 15-HPETE oxidoreductase (MNXR17089_i), EC 1.11.1.9
   15(S)-HPETE(1-) + 2 glutathione <=> glutathione disulfide(2-) + H2O + 15(S)-HETE(1-)  (intracellular)
   Genes: ABZJ_00185 or ABZJ_01669

2. Glutathione: 5-HPETE oxidoreductase (MNXR60350_i), EC 1.11.1.9
   2 glutathione + 5(S)-HPTE <=> glutathione disulfide(2-) + H2O + 5-hydroxy-6E,8Z,11Z,14Z-icosatetraenoate  (intracellular)
   Genes: ABZJ_00185 or ABZJ_01669

3. Phosphatidylcholine 2-acylhydrolase (MNXR48431_i), EC 3.1.1.4
   arachidonate + 1-acylglycerophosphocholine <=> a 1,2-diacyl-sn-glycero-3-phosphocholine + H2O  (intracellular)
   Genes: ABZJ_02212

4. (5-Glutamyl)-peptide:amino-acid 5-glutamyltransferase (MNXR59551_i), EC 2.3.2.2
   H(+) + an L-amino acid + leukotriene C4 <=> 5-L-glutamyl amino acid + leukotriene D4  (intracellular)
   Genes: ABZJ_00902